One subsystem of Path2Models BMID000000142302, a genome-scale metabolic model of Mycoplasma cynos (strain C142): 5 reactions and 3 genes.
The model assigns no subsystems; reactions are grouped by the KEGG pathway of their KEGG reaction, so a group may be only a fragment of its pathway. Arrows are two-way because the pipeline did not curate directions.

- 3-phospho-D-glycerate ⇌ 2-phospho-D-glycerate in the intracellular. 2-Phospho-D-glycerate 2,3-phosphomutase (EC 5.4.2.1, 5.4.2.4), encoded by gpmI.
- H(+) + NADH(2-) + lipoylprotein ⇌ dihydrolipoylprotein + NAD(+) in the intracellular. dihydrolipoylprotein:NAD+ oxidoreductase (EC 1.8.1.4), encoded by lpdA.
- NH4(+) + dihydrolipoylprotein + (6R)-5,10-methylenetetrahydrofolate ⇌ (6S)-5,6,7,8-tetrahydrofolate + S(8)-aminomethyldihydrolipoylprotein in the intracellular. S-aminomethyldihydrolipoylprotein:(6S)-tetrahydrofolate aminomethyltransferase (ammonia-forming) (EC 2.1.2.10), encoded by glyA.
- (6R)-5,10-methylenetetrahydrofolate + H2O + glycine ⇌ L-serine + (6S)-5,6,7,8-tetrahydrofolate in the intracellular. 5,10-Methylenetetrahydrofolate:glycine hydroxymethyltransferase (EC 2.1.2.1), encoded by glyA.
- L-serine + glyoxylate ⇌ glycine + 3-hydroxypyruvate in the intracellular. L-Serine:glyoxylate aminotransferase (EC 2.6.1.45), encoded by glyA.

Subsystem: Glycine, serine and threonine metabolism